Model Exported from COBRA Toolbox (hongzhonglu/yeast_GEM_multi_omics_analysis), a genome-scale metabolic model of Saccharomyces cerevisiae S288C: subsystems with one or two reactions

- H+ + L-alanine + pimeloyl-CoA => 8-amino-7-oxononanoate + CO2 + CoA in the cytoplasm. 8-amino-7-oxononanoate synthase, no gene assigned. model.S(601,77) curated (PR #222)
- ATP + biotin + H+ => biotinyl-5'-AMP + diphosphate in the cytoplasm. biotin-[acetyl-CoA-carboxylase] ligase, encoded by BPL1 [YDL141W].
Subsystem: Biotin metabolism

- 2 acetyl-CoA <=> acetoacetyl-CoA + CoA in the cytoplasm. acetyl-CoA C-acetyltransferase, encoded by ERG10 [YPL028W].
- 2 acetyl-CoA <=> acetoacetyl-CoA + CoA in the cytoplasm. acetyl-CoA C-acetyltransferase, encoded by ERG10 [YPL028W].
Subsystem: Fatty acid degradation

- (R)-carnitine + acetyl-CoA => CoA + O-acetylcarnitine in the cytoplasm. carnitine O-acetyltransferase, encoded by YAT1 [YAR035W] or YAT2 [YER024W].
Subsystem: Carnitine metabolism

- FADH2 + fumarate <=> FAD + H+ + succinate in the cytoplasm. soluble fumarate reductase, encoded by FRD1 [YEL047C]. model.S(601,351) curated (PR #222)
- FMNH2 + fumarate <=> FMN + H+ + succinate in the cytoplasm. fumarate reductase (FMN), encoded by FRD1 [YEL047C]. MetaNetX ID curated (PR #220) | alternative MetaNetX ID MNXR99636 (PR #220) | model.S(601,767) curated (PR #222)
Subsystem: Cellular response to anaerobic conditions

- 6-(N-acetyl-alpha-D-glucosaminyl)-1-phosphatidyl-1D-myo-inositol + H2O <=> 6-(alpha-D-glucosaminyl)-1-phosphatidyl-1D-myo-inositol + acetate + H+ in the cytoplasm. GPI-anchor assembly, step 2, encoded by GPI12 [YMR281W]. alternative MetaNetX ID MNXR95258 (PR #220) | KEGG ID curated (PR #220)
Subsystem: Glycosylphosphatidylinositol (gpi)-anchor biosynthesis

- cis-aconitate <=> trans-aconitate in the cytoplasm. spontaneous cis-aconitate(3-) to trans-aconitate, no gene assigned.
- cis-aconitate <=> trans-aconitate in the cytoplasm. spontaneous cis-aconitate(3-) to trans-aconitate, no gene assigned.
Subsystem: C5-branched dibasic acid metabolism

- dihydroxyacetone phosphate => methylglyoxal + phosphate in the cytoplasm. methylglyoxal synthase, no gene assigned.
Subsystem: Propanoate metabolism

- H2O + pyridoxamine 5'-phosphate => phosphate + pyridoxamine in the cytoplasm. pyridoxamine phosphatase, no gene assigned.
- D-ribulose 5-phosphate + glyceraldehyde 3-phosphate + L-glutamine <=> H+ + 3 H2O + L-glutamate + phosphate + pyridoxal 5'-phosphate in the cytoplasm. D-ribulose 5-phosphate,D-glyceraldehyde 3-phosphate pyridoxal 5-phosphate-lyase, encoded by SNZ3 [YFL059W] or SNZ2 [YNL333W]. added after new annotation (PR #142)
Subsystem: Vitamin b6 metabolism

- H+ + NADPH + trans-2,trans-4-dodecadienoyl-CoA => NADP(+) + trans-dodec-3-enoyl-CoA in the cytoplasm. 2,4-dienoyl-CoA reductase (trans-2,trans-4-dodecadienoyl-CoA), encoded by SPS19 [YNL202W].
- H+ + NADPH + trans-2,trans-4-tetradecadienoyl-CoA => NADP(+) + trans-tetradec-3-enoyl-CoA in the cytoplasm. 2,4-dienoyl-CoA reductase (trans-2,trans-4-tetradecadienoyl-CoA), encoded by SPS19 [YNL202W].
Subsystem: Ascospore biosynthesis

- 2 H+ + 2 superoxide => hydrogen peroxide + oxygen in the cytoplasm. superoxide:superoxide oxidoreductase, encoded by SOD1 [YJR104C]. added after new annotation (PR #142) | rxnDirection curated (PR #227)
Subsystem: Superoxide metabolism

- H2O + cysteamine S-phosphate => phosphate + cysteamine in the cytoplasm. alkaline phosphatase, no gene assigned.
- oxygen + cysteamine => H+ + hypotaurine in the cytoplasm. Cysteamine:oxygen oxidoreductase, no gene assigned.
Subsystem: Taurine and hypotaurine metabolism